Riboflavin metabolism in Mycolicibacterium iranicum
Subsystem of 912594.4 (emmamglass/ProbioticsAndWomensHealth), a genome-scale metabolic model of Mycolicibacterium iranicum. It holds 10 reactions and 16 genes.
The model file names no subsystems; reactions are grouped by the subsystem or pathway that their identifiers have in BiGG, VMH, KEGG or MetaCyc, so a group may be only a fragment of its pathway.
Identifiers like erm:EYR00_04730 are KEGG genes, often of other species, which seem to stand in for this genome's matching genes.

- 5-Amino-6--5-phosphoribitylaminouracil + H2O -> 4--1-D-Ribitylamino-5-aminouracil + Phosphate in the cytosol. 5-amino-6-(5-phosphoribitylamino)uracil phosphatase (EC 3.1.3.-, 3.1.3.104), encoded by erm:EYR00_04730 or tbh:Tbon_07140 or tes:BW730_15985 or sauo:BV401_23740.
- 3-4-dihydroxy-2-butanone4-phosphate + 4--1-D-Ribitylamino-5-aminouracil -> 2 H2O + Phosphate + H+ + 6-7-Dimethyl-8--1-D-ribityllumazine in the cytosol. 5-amino-6-(D-ribitylamino)uracil butanedionetransferase (EC 2.5.1.78), encoded by mgi:Mflv_3718.
- 2 6-7-Dimethyl-8--1-D-ribityllumazine + H+ -> Riboflavin + 4--1-D-Ribitylamino-5-aminouracil in the cytosol. 6,7-Dimethyl-8-(1-D-ribityl)lumazine:6,7-dimethyl-8-(1-D-ribityl) (EC 2.5.1.9), encoded by mauu:NCTC10437_02528.
- Riboflavin + ATP <-> ADP + FMN in the cytosol. ATP:riboflavin 5'-phosphotransferase (EC 2.7.1.26), encoded by clo:HMPREF0868_0253 or sbr:SY1_23010 or mcb:Mycch_2063.
- ATP + FMN -> PPi + FAD in the cytosol. ATP:FMN adenylyltransferase (EC 2.7.7.2), encoded by mig:Metig_0700 or clo:HMPREF0868_0253 or sbr:SY1_23010 or mcb:Mycch_2063.
- H2O + FMN -> Phosphate + H+ + Riboflavin in the cytosol. Fmn Hydrolase (EC 3.1.3.-, 3.1.3.102, 3.1.3.2), encoded by erm:EYR00_04730 or tbh:Tbon_07140 or sauo:BV401_23740.
- NADP + 5-Amino-6--5-phosphoribitylaminouracil <-> 5-Amino-6--5-phosphoribosylaminouracil + NADPH + H+ in the cytosol. 5-Amino-6-(5-Phosphoribitylamino)Uracil:Nadp+ 1'-Oxidoreductase (EC 1.1.1.193), encoded by sco:SCO6058 or mva:Mvan_2690 or tez:BKM78_09610.
- 3 H2O + GTP -> 2,5-Diamino-6-(5'-phosphoribosylamino)-4-pyrimidineone + PPi + Formate + 3 H+ in the cytosol. GTP 7,8-8,9-dihydrolase (diphosphate-forming) (EC 3.5.4.25), encoded by cman:A9D14_12240 or mvq:MYVA_2598 or arn:CGK93_10245.
- H2O + H+ + 2,5-Diamino-6-(5'-phosphoribosylamino)-4-pyrimidineone -> NH3 + 5-Amino-6--5-phosphoribosylaminouracil in the cytosol. 2,5-Diamino-6-hydroxy-4-(5-phosphoribosylamino)-pyrimidine 2-aminohydrolase (EC 3.5.4.26), encoded by mva:Mvan_2690 or tez:BKM78_09610.
- D-Ribulose5-phosphate -> Formate + H+ + 3-4-dihydroxy-2-butanone4-phosphate in the cytosol. 3,4-Dihydroxy-2-butanone 4-phosphate synthase (EC 4.1.99.12), encoded by mvq:MYVA_2598.